Cell Envelope Biosynthesis in Ruminococcus bicirculans 80 3
Subsystem of EMBL GEMs Ruminococcus bicirculans 80 3, a genome-scale metabolic model of Ruminococcus bicirculans 80 3. It holds 104 reactions and 33 genes.
The model file names no subsystems; reactions are grouped by the subsystem or pathway that their identifiers have in BiGG, VMH, KEGG or MetaCyc, so a group may be only a fragment of its pathway.

reaction | equation | compartment | EC | gene rule | PMID
3OAR40: 3-oxoacyl-[acyl-carrier-protein] reductase (n-C4:0) | Acetoacetyl-ACP + H+ + NADPH <=> (3R)-3-Hydroxyacyl-[acyl-carrier protein] + NADP+ | cytosol | 1.1.1.100 | WP_038670718.1 or WP_038672431.1 or WP_041337394.1 | -
3HAD40: 3-hydroxyacyl-[acyl-carrier-protein] dehydratase (n-C4:0) | (3R)-3-Hydroxyacyl-[acyl-carrier protein] => But-2-enoyl-[acyl-carrier protein] + H2O | cytosol | 4.2.1.58 | WP_022288125.1 | -
EAR40x: Enoyl-[acyl-carrier-protein] reductase (NADH) (n-C4:0) | But-2-enoyl-[acyl-carrier protein] + H+ + NADH => Butyryl-ACP (n-C4:0ACP) + NAD+ | cytosol | 2.3.1.- | WP_038672433.1 | -
3OAS60: 3-oxoacyl-[acyl-carrier-protein] synthase (n-C6:0) | Butyryl-ACP (n-C4:0ACP) + H+ + Malonyl-[acyl-carrier protein] => 3-Oxohexanoyl-[acyl-carrier protein] + Acyl carrier protein + CO2 | cytosol | 2.3.1.86 | WP_038672428.1 or WP_051706827.1 | -
3OAR60: 3-oxoacyl-[acyl-carrier-protein] reductase (n-C6:0) | 3-Oxohexanoyl-[acyl-carrier protein] + H+ + NADPH <=> (R)-3-Hydroxyhexanoyl-[acyl-carrier protein] + NADP+ | cytosol | 2.3.1.86 | WP_038670718.1 or WP_038672431.1 or WP_041337394.1 | -
3HAD60: 3-hydroxyacyl-[acyl-carrier-protein] dehydratase (n-C6:0) | (R)-3-Hydroxyhexanoyl-[acyl-carrier protein] => H2O + Trans-Hex-2-enoyl-[acyl-carrier protein] | cytosol | 4.2.1.59 | WP_022288125.1 | -
EAR60x: Enoyl-[acyl-carrier-protein] reductase (NADH) (n-C6:0) | H+ + NADH + Trans-Hex-2-enoyl-[acyl-carrier protein] => Hexanoyl-ACP (n-C6:0ACP) + NAD+ | cytosol | 2.3.1.- | WP_038672433.1 | -
3OAS80: 3-oxoacyl-[acyl-carrier-protein] synthase (n-C8:0) | H+ + Hexanoyl-ACP (n-C6:0ACP) + Malonyl-[acyl-carrier protein] => 3-Oxooctanoyl-[acyl-carrier protein] + Acyl carrier protein + CO2 | cytosol | 2.3.1.86 | WP_038672428.1 or WP_051706827.1 | -
3OAR80: 3-oxoacyl-[acyl-carrier-protein] reductase (n-C8:0) | 3-Oxooctanoyl-[acyl-carrier protein] + H+ + NADPH <=> (R)-3-Hydroxyoctanoyl-[acyl-carrier protein] + NADP+ | cytosol | 2.3.1.86 | WP_038670718.1 or WP_038672431.1 or WP_041337394.1 | -
3HAD80: 3-hydroxyacyl-[acyl-carrier-protein] dehydratase (n-C8:0) | (R)-3-Hydroxyoctanoyl-[acyl-carrier protein] => H2O + Trans-Oct-2-enoyl-[acyl-carrier protein] | cytosol | 4.2.1.59 | WP_022288125.1 | -
EAR80x: Enoyl-[acyl-carrier-protein] reductase (NADH) (n-C8:0) | H+ + NADH + Trans-Oct-2-enoyl-[acyl-carrier protein] => NAD+ + Octanoyl-ACP (n-C8:0ACP) | cytosol | 2.3.1.- | WP_038672433.1 | -
3OAS100: 3-oxoacyl-[acyl-carrier-protein] synthase (n-C10:0) | H+ + Malonyl-[acyl-carrier protein] + Octanoyl-ACP (n-C8:0ACP) => 3-Oxodecanoyl-[acyl-carrier protein] + Acyl carrier protein + CO2 | cytosol | 2.3.1.86 | WP_038672428.1 or WP_051706827.1 | -
3OAR100: 3-oxoacyl-[acyl-carrier-protein] reductase (n-C10:0) | 3-Oxodecanoyl-[acyl-carrier protein] + H+ + NADPH <=> (R)-3-Hydroxydecanoyl-[acyl-carrier protein] + NADP+ | cytosol | 2.3.1.86 | WP_038670718.1 or WP_038672431.1 or WP_041337394.1 | -
3HAD100: 3-hydroxyacyl-[acyl-carrier-protein] dehydratase (n-C10:0) | (R)-3-Hydroxydecanoyl-[acyl-carrier protein] => H2O + Trans-Dec-2-enoyl-[acyl-carrier protein] | cytosol | 4.2.1.59 | WP_022288125.1 | -
EAR100x: Enoyl-[acyl-carrier-protein] reductase (NADH) (n-C10:0) | H+ + NADH + Trans-Dec-2-enoyl-[acyl-carrier protein] => Decanoyl-ACP (n-C10:0ACP) + NAD+ | cytosol | 2.3.1.- | WP_038672433.1 | -
3OAS120: 3-oxoacyl-[acyl-carrier-protein] synthase (n-C12:0) | Decanoyl-ACP (n-C10:0ACP) + H+ + Malonyl-[acyl-carrier protein] => 3-Oxododecanoyl-[acyl-carrier protein] + Acyl carrier protein + CO2 | cytosol | 2.3.1.86 | WP_038672428.1 or WP_051706827.1 | -
3OAR120: 3-oxoacyl-[acyl-carrier-protein] reductase (n-C12:0) | 3-Oxododecanoyl-[acyl-carrier protein] + H+ + NADPH <=> (R)-3-Hydroxydodecanoyl-[acyl-carrier protein] + NADP+ | cytosol | 2.3.1.86 | WP_038670718.1 or WP_038672431.1 or WP_041337394.1 | -
3HAD120: 3-hydroxyacyl-[acyl-carrier-protein] dehydratase (n-C12:0) | (R)-3-Hydroxydodecanoyl-[acyl-carrier protein] => H2O + Trans-Dodec-2-enoyl-[acyl-carrier protein] | cytosol | 4.2.1.59 | WP_022288125.1 | -
EAR120x: Enoyl-[acyl-carrier-protein] reductase (NADH) (n-C12:0) | H+ + NADH + Trans-Dodec-2-enoyl-[acyl-carrier protein] => Dodecanoyl-ACP (n-C12:0ACP) + NAD+ | cytosol | 2.3.1.- | WP_038672433.1 | -
3OAS140: 3-oxoacyl-[acyl-carrier-protein] synthase (n-C14:0) | Dodecanoyl-ACP (n-C12:0ACP) + H+ + Malonyl-[acyl-carrier protein] => 3-Oxotetradecanoyl-[acyl-carrier protein] + Acyl carrier protein + CO2 | cytosol | 2.3.1.86 | WP_038672428.1 or WP_051706827.1 | -
3OAR140: 3-oxoacyl-[acyl-carrier-protein] reductase (n-C14:0) | 3-Oxotetradecanoyl-[acyl-carrier protein] + H+ + NADPH <=> (R)-3-Hydroxytetradecanoyl-[acyl-carrier protein] + NADP+ | cytosol | 2.3.1.86 | WP_038670718.1 or WP_038672431.1 or WP_041337394.1 | -
3HAD140: 3-hydroxyacyl-[acyl-carrier-protein] dehydratase (n-C14:0) | (R)-3-Hydroxytetradecanoyl-[acyl-carrier protein] => H2O + Trans-Tetradec-2-enoyl-[acyl-carrier protein] | cytosol | 4.2.1.59 | WP_022288125.1 | -
EAR140x: Enoyl-[acyl-carrier-protein] reductase (NADH) (n-C14:0) | H+ + NADH + Trans-Tetradec-2-enoyl-[acyl-carrier protein] => Myristoyl-ACP (n-C14:0ACP) + NAD+ | cytosol | 2.3.1.- | WP_038672433.1 | -
3OAS160: 3-oxoacyl-[acyl-carrier-protein] synthase (n-C16:0) | H+ + Malonyl-[acyl-carrier protein] + Myristoyl-ACP (n-C14:0ACP) => 3-Oxohexadecanoyl-[acyl-carrier protein] + Acyl carrier protein + CO2 | cytosol | 2.3.1.86 | WP_038672428.1 or WP_051706827.1 | -
3OAR160: 3-oxoacyl-[acyl-carrier-protein] reductase (n-C16:0) | 3-Oxohexadecanoyl-[acyl-carrier protein] + H+ + NADPH <=> R-3-hydroxypalmitoyl-[acyl-carrier protein] + NADP+ | cytosol | 2.3.1.86 | WP_038670718.1 or WP_038672431.1 or WP_041337394.1 | -
3HAD160: 3-hydroxyacyl-[acyl-carrier-protein] dehydratase (n-C16:0) | R-3-hydroxypalmitoyl-[acyl-carrier protein] => H2O + Trans-Hexadec-2-enoyl-[acyl-carrier protein] | cytosol | 4.2.1.59 | WP_022288125.1 | -
EAR160x: Enoyl-[acyl-carrier-protein] reductase (NADH) (n-C16:0) | H+ + NADH + Trans-Hexadec-2-enoyl-[acyl-carrier protein] => NAD+ + Palmitoyl-ACP (n-C16:0ACP) | cytosol | 1.3.1.9 | WP_038672433.1 | -
3OAS180: 3-oxoacyl-[acyl-carrier-protein] synthase (n-C18:0) | H+ + Malonyl-[acyl-carrier protein] + Palmitoyl-ACP (n-C16:0ACP) => 3-Oxooctadecanoyl-[acyl-carrier protein] + Acyl carrier protein + CO2 | cytosol | 2.3.1.41 | WP_038672428.1 or WP_051706827.1 | -
3OAR180: 3-oxoacyl-[acyl-carrier-protein] reductase (n-C18:0) | 3-Oxooctadecanoyl-[acyl-carrier protein] + H+ + NADPH <=> (R)-3-Hydroxyoctadecanoyl-[acyl-carrier protein] + NADP+ | cytosol | 1.1.1.100 | WP_038670718.1 or WP_038672431.1 or WP_041337394.1 | -
3HAD180: 3-hydroxyacyl-[acyl-carrier-protein] dehydratase (n-C18:0) | (R)-3-Hydroxyoctadecanoyl-[acyl-carrier protein] => H2O + Trans-octadec-2-enoyl-[acyl-carrier protein] | cytosol | 4.2.1.61 | WP_022288125.1 | -
EAR180x: Enoyl-[acyl-carrier-protein] reductase (NADH) (n-C18:0) | H+ + NADH + Trans-octadec-2-enoyl-[acyl-carrier protein] => NAD+ + Octadecanoyl-ACP (n-C18:0ACP) | cytosol | 1.3.1.9 | WP_038672433.1 | -
AACPS1: Acyl-[acyl-carrier-protein] synthetase (n-C14:0) | Acyl carrier protein + ATP + Tetradecanoate (n-C14:0) => AMP + Myristoyl-ACP (n-C14:0ACP) + Diphosphate | cytosol | 6.2.1.20 | WP_041337371.1 | -
AACPS2: Acyl-[acyl-carrier-protein] synthetase  (n-C14:1) | Acyl carrier protein + ATP + Tetradecenoate (n-C14:1) => AMP + Diphosphate + Cis-tetradec-7-enoyl-[acyl-carrier protein] (n-C14:1) | cytosol | 6.2.1.20 | WP_041337371.1 | -
3OAS161: 3-oxoacyl-[acyl-carrier-protein] synthase (n-C16:1) | H+ + Malonyl-[acyl-carrier protein] + Cis-tetradec-7-enoyl-[acyl-carrier protein] (n-C14:1) => 3-oxo-cis-palm-9-eoyl-[acyl-carrier protein] + Acyl carrier protein + CO2 | cytosol | 2.3.1.41 | WP_038672428.1 or WP_051706827.1 | -
3OAR161: 3-oxoacyl-[acyl-carrier-protein] reductase (n-C16:1) | 3-oxo-cis-palm-9-eoyl-[acyl-carrier protein] + H+ + NADPH => (R)-3-hydroxy-cis-palm-9-eoyl-[acyl-carrier protein] + NADP+ | cytosol | 1.1.1.100 | WP_038670718.1 or WP_038672431.1 or WP_041337394.1 | -
3HAD161: 3-hydroxyacyl-[acyl-carrier-protein] dehydratase (n-C16:1) | (R)-3-hydroxy-cis-palm-9-eoyl-[acyl-carrier protein] => H2O + Trans-3-cis-9-palmitoleoyl-[acyl-carrier protein] | cytosol | 4.2.1.61 | WP_022288125.1 | -
EAR161x: Enoyl-[acyl-carrier-protein] reductase (NADH) (n-C16:1) | H+ + NADH + Trans-3-cis-9-palmitoleoyl-[acyl-carrier protein] => Cis-hexadec-9-enoyl-[acyl-carrier protein] (n-C16:1) + NAD+ | cytosol | 1.3.1.9 | WP_038672433.1 | -
3OAS181: 3-oxoacyl-[acyl-carrier-protein] synthase (n-C18:1) | H+ + Cis-hexadec-9-enoyl-[acyl-carrier protein] (n-C16:1) + Malonyl-[acyl-carrier protein] => 3-oxo-cis-vacc-11-enoyl-[acyl-carrier protein] + Acyl carrier protein + CO2 | cytosol | 2.3.1.179 | WP_038672428.1 or WP_051706827.1 | -
3OAR181: 3-oxoacyl-[acyl-carrier-protein] reductase (n-C18:1) | 3-oxo-cis-vacc-11-enoyl-[acyl-carrier protein] + H+ + NADPH => (R)-3-hydroxy-cis-vacc-11-enoyl-[acyl-carrier protein] + NADP+ | cytosol | 1.1.1.100 | WP_038670718.1 or WP_038672431.1 or WP_041337394.1 | -
3HAD181: 3-hydroxyacyl-[acyl-carrier-protein] dehydratase (n-C18:1) | (R)-3-hydroxy-cis-vacc-11-enoyl-[acyl-carrier protein] => H2O + Trans-3-cis-11-vacceoyl-[acyl-carrier protein] | cytosol | 4.2.1.61 | WP_022288125.1 | -
EAR181x: Enoyl-[acyl-carrier-protein] reductase (NADH) (n-C18:1) | H+ + NADH + Trans-3-cis-11-vacceoyl-[acyl-carrier protein] => NAD+ + Cis-octadec-11-enoyl-[acyl-carrier protein] (n-C18:1) | cytosol | 1.3.1.9 | WP_038672433.1 | -
AACPS3: Acyl-[acyl-carrier-protein] synthetase  (n-C16:0) | Acyl carrier protein + ATP + Hexadecanoate (n-C16:0) => AMP + Palmitoyl-ACP (n-C16:0ACP) + Diphosphate | cytosol | 6.2.1.20 | WP_041337371.1 | -
AACPS4: Acyl-[acyl-carrier-protein] synthetase  (n-C16:1) | Acyl carrier protein + ATP + Hexadecenoate (n-C16:1) => AMP + Cis-hexadec-9-enoyl-[acyl-carrier protein] (n-C16:1) + Diphosphate | cytosol | - | WP_041337371.1 | -
AACPS5: Acyl-[acyl-carrier-protein] synthetase  (n-C18:1) | Acyl carrier protein + ATP + Octadecenoate (n-C18:1) => AMP + Cis-octadec-11-enoyl-[acyl-carrier protein] (n-C18:1) + Diphosphate | cytosol | - | WP_041337371.1 | -
AACPS6: Acyl-[acyl-carrier-protein] synthetase  (n-C18:0) | Acyl carrier protein + ATP + Octadecanoate (n-C18:0) => AMP + Octadecanoyl-ACP (n-C18:0ACP) + Diphosphate | cytosol | 6.2.1.20 | WP_041337371.1 | -
AACPS7: Acyl-[acyl-carrier-protein] synthetase  (n-C12:0) | Acyl carrier protein + ATP + Dodecanoate (n-C12:0) => AMP + Dodecanoyl-ACP (n-C12:0ACP) + Diphosphate | cytosol | 6.2.1. | WP_041337371.1 | -
AACPS8: Acyl-[acyl-carrier-protein] synthetase  (n-C10:0) | Acyl carrier protein + ATP + Decanoate (n-C10:0) => AMP + Decanoyl-ACP (n-C10:0ACP) + Diphosphate | cytosol | 6.2.1.20 | WP_041337371.1 | -
AACPS9: Acyl-[acyl-carrier-protein] synthetase  (n-C8:0) | Acyl carrier protein + ATP + Octanoate (n-C8:0) => AMP + Octanoyl-ACP (n-C8:0ACP) + Diphosphate | cytosol | 6.2.1. | WP_041337371.1 | -
T2DECAI: Trans-2-decenoyl-ACP isomerase | Trans-Dec-2-enoyl-[acyl-carrier protein] <=> Cis-dec-3-enoyl-[acyl-carrier protein] (n-C10:1) | cytosol | - | - | -
3OAS121: 3-oxoacyl-[acyl-carrier-protein] synthase (n-C12:1) | Cis-dec-3-enoyl-[acyl-carrier protein] (n-C10:1) + H+ + Malonyl-[acyl-carrier protein] => 3-oxo-cis-dodec-5-enoyl-[acyl-carrier protein] + Acyl carrier protein + CO2 | cytosol | 2.3.1.41 | WP_038672428.1 or WP_051706827.1 | -
3OAR121: 3-oxoacyl-[acyl-carrier-protein] reductase (n-C12:1) | 3-oxo-cis-dodec-5-enoyl-[acyl-carrier protein] + H+ + NADPH => (R)-3-hydroxy-cis-dodec-5-enoyl-[acyl-carrier protein] + NADP+ | cytosol | 1.1.1.100 | WP_038670718.1 or WP_038672431.1 or WP_041337394.1 | -
3HAD121: 3-hydroxyacyl-[acyl-carrier-protein] dehydratase (n-C12:1) | (R)-3-hydroxy-cis-dodec-5-enoyl-[acyl-carrier protein] => H2O + Trans-3-cis-5-dodecenoyl-[acyl-carrier protein] | cytosol | 4.2.1.61 | WP_022288125.1 | -
EAR121x: Enoyl-[acyl-carrier-protein] reductase (NADH) (n-C12:1) | H+ + NADH + Trans-3-cis-5-dodecenoyl-[acyl-carrier protein] => Cis-dodec-5-enoyl-[acyl-carrier protein] (n-C12:1) + NAD+ | cytosol | 1.3.1.9 | WP_038672433.1 | -
3OAS141: 3-oxoacyl-[acyl-carrier-protein] synthase (n-C14:1) | Cis-dodec-5-enoyl-[acyl-carrier protein] (n-C12:1) + H+ + Malonyl-[acyl-carrier protein] => 3-oxo-cis-myristol-7-eoyl-[acyl-carrier protein] + Acyl carrier protein + CO2 | cytosol | 2.3.1.41 | WP_038672428.1 or WP_051706827.1 | -
3OAR141: 3-oxoacyl-[acyl-carrier-protein] reductase (n-C14:1) | 3-oxo-cis-myristol-7-eoyl-[acyl-carrier protein] + H+ + NADPH => (R)-3-hydroxy-cis-myristol-7-eoyl-[acyl-carrier protein] + NADP+ | cytosol | 1.1.1.100 | WP_038670718.1 or WP_038672431.1 or WP_041337394.1 | -
3HAD141: 3-hydroxyacyl-[acyl-carrier-protein] dehydratase (n-C14:1) | (R)-3-hydroxy-cis-myristol-7-eoyl-[acyl-carrier protein] => H2O + Trans-3-cis-7-myristoleoyl-[acyl-carrier protein] | cytosol | 4.2.1.61 | WP_022288125.1 | -
EAR141x: Enoyl-[acyl-carrier-protein] reductase (NADH) (n-C14:1) | H+ + NADH + Trans-3-cis-7-myristoleoyl-[acyl-carrier protein] => NAD+ + Cis-tetradec-7-enoyl-[acyl-carrier protein] (n-C14:1) | cytosol | 1.3.1.9 | WP_038672433.1 | -
ALAALAr: D-alanine-D-alanine ligase (reversible) | 2 D-Alanine + ATP <=> ADP + D-Alanyl-D-alanine + H+ + Phosphate | cytosol | 6.3.2.4 | WP_022286899.1 | -
UGMDDS: UDP-N-acetylmuramoyl-L-alanyl-D-glutamyl-meso-2,6-diaminopimeloyl-D-alanyl-D-alanine synthetase | D-Alanyl-D-alanine + ATP + UDP-N-acetylmuramoyl-L-alanyl-D-gamma-glutamyl-meso-2,6-diaminopimelate => ADP + H+ + Phosphate + UDP-N-acetylmuramoyl-L-alanyl-D-glutamyl-meso-2,6-diaminopimeloyl-D-alanyl-D-alanine | cytosol | 6.3.2.10 | WP_038670530.1 | -
PAPPT3: Phospho-N-acetylmuramoyl-pentapeptide-transferase (meso-2,6-diaminopimelate) | Undecaprenyl phosphate + UDP-N-acetylmuramoyl-L-alanyl-D-glutamyl-meso-2,6-diaminopimeloyl-D-alanyl-D-alanine => Undecaprenyl-diphospho-N-acetylmuramoyl-L-alanyl-D-glutamyl-meso-2,6-diaminopimeloyl-D-alanyl-D-alanine + UMP | cytosol | 2.7.8.13 | WP_051706364.1 or WP_081855904.1 | -
UAGPT3: UDP-N-acetylglucosamine-N-acetylmuramyl-(pentapeptide)pyrophosphoryl-undecaprenol N-acetylglucosamine transferase | UDP-N-acetyl-D-glucosamine + Undecaprenyl-diphospho-N-acetylmuramoyl-L-alanyl-D-glutamyl-meso-2,6-diaminopimeloyl-D-alanyl-D-alanine => H+ + Undecaprenyl-diphospho-N-acetylmuramoyl-(N-acetylglucosamine)-L-ala-D-glu-meso-2,6-diaminopimeloyl-D-ala-D-ala + UDP | cytosol | 2.4.1.227 | WP_038670536.1 | -
FACOAL100t2pp: Fatty-acid-CoA ligase (decanoate transport via vectoral Co-A coupling) | ATP [cytosol] + CoA [cytosol] + Decanoate (n-C10:0) [periplasm] + H+ [periplasm] => AMP [cytosol] + Decanoyl-CoA (n-C10:0CoA) [cytosol] + H+ [cytosol] + Diphosphate [cytosol] | several | - | WP_041337415.1 | -
FACOAE100: Fatty-acid-CoA thioesterase (decanoate) | Decanoyl-CoA (n-C10:0CoA) + H2O => CoA + Decanoate (n-C10:0) + H+ | cytosol | 3.1.2.2 | - | -
FACOAL120t2pp: Fatty-acid-CoA ligase (dodecanoate transport via vectoral Co-A coupling) | ATP [cytosol] + CoA [cytosol] + Dodecanoate (n-C12:0) [periplasm] + H+ [periplasm] => AMP [cytosol] + Dodecanoyl-CoA (n-C12:0CoA) [cytosol] + H+ [cytosol] + Diphosphate [cytosol] | several | - | WP_041337415.1 | -
FACOAE120: Fatty-acid-CoA thioesterase (dodecanoate) | Dodecanoyl-CoA (n-C12:0CoA) + H2O => CoA + Dodecanoate (n-C12:0) + H+ | cytosol | 3.1.2.2 | - | -
FACOAL140t2pp: Fatty-acid-CoA ligase (tetradecanoate transport via vectoral Co-A coupling) | ATP [cytosol] + CoA [cytosol] + H+ [periplasm] + Tetradecanoate (n-C14:0) [periplasm] => AMP [cytosol] + H+ [cytosol] + Diphosphate [cytosol] + Tetradecanoyl-CoA (n-C14:0CoA) [cytosol] | several | - | WP_041337415.1 | -
FACOAE140: Fatty-acid-CoA thioesterase (tetradecanoate) | H2O + Tetradecanoyl-CoA (n-C14:0CoA) => CoA + H+ + Tetradecanoate (n-C14:0) | cytosol | 3.1.2.2 | - | -
FACOAL141t2pp: Fatty-acid-CoA ligase (tetradecenoate transport via vectoral Co-A coupling) | ATP [cytosol] + CoA [cytosol] + H+ [periplasm] + Tetradecenoate (n-C14:1) [periplasm] => AMP [cytosol] + H+ [cytosol] + Diphosphate [cytosol] + Tetradecenoyl-CoA (n-C14:1CoA) [cytosol] | several | - | WP_041337415.1 | -
FACOAE141: Fatty-acid-CoA thioesterase (tetradecenoate) | H2O + Tetradecenoyl-CoA (n-C14:1CoA) => CoA + H+ + Tetradecenoate (n-C14:1) | cytosol | - | - | -
FACOAL160t2pp: Fatty-acid-CoA ligase (hexadecanoate transport via vectoral Co-A coupling) | ATP [cytosol] + CoA [cytosol] + H+ [periplasm] + Hexadecanoate (n-C16:0) [periplasm] => AMP [cytosol] + H+ [cytosol] + Palmitoyl-CoA (n-C16:0CoA) [cytosol] + Diphosphate [cytosol] | several | - | WP_041337415.1 | -
FACOAL161t2pp: Fatty-acid-CoA ligase (hexadecenoate transport via vectoral Co-A coupling) | ATP [cytosol] + CoA [cytosol] + H+ [periplasm] + Hexadecenoate (n-C16:1) [periplasm] => AMP [cytosol] + H+ [cytosol] + Hexadecenoyl-CoA (n-C16:1CoA) [cytosol] + Diphosphate [cytosol] | several | - | WP_041337415.1 | -
FACOAE161: Fatty-acid-CoA thioesterase (hexadecenoate) | H2O + Hexadecenoyl-CoA (n-C16:1CoA) => CoA + H+ + Hexadecenoate (n-C16:1) | cytosol | - | - | -
FACOAL180t2pp: Fatty-acid-CoA ligase (octadecanoate transport via vectoral Co-A coupling) | ATP [cytosol] + CoA [cytosol] + H+ [periplasm] + Octadecanoate (n-C18:0) [periplasm] => AMP [cytosol] + H+ [cytosol] + Diphosphate [cytosol] + Stearoyl-CoA (n-C18:0CoA) [cytosol] | several | - | WP_041337415.1 | -
FACOAL181t2pp: Fatty-acid-CoA ligase (octadecenoate transport via vectoral Co-A coupling) | ATP [cytosol] + CoA [cytosol] + H+ [periplasm] + Octadecenoate (n-C18:1) [periplasm] => AMP [cytosol] + H+ [cytosol] + Octadecenoyl-CoA (n-C18:1CoA) [cytosol] + Diphosphate [cytosol] | several | - | WP_041337415.1 | -
FACOAE181: Fatty-acid-CoA thioesterase (octadecenoate) | H2O + Octadecenoyl-CoA (n-C18:1CoA) => CoA + H+ + Octadecenoate (n-C18:1) | cytosol | - | - | -
FACOAL60t2pp: Fatty-acid-CoA ligase (hexanoate transport via vectoral Co-A coupling) | ATP [cytosol] + CoA [cytosol] + H+ [periplasm] + Hexanoate (n-C6:0) [periplasm] => AMP [cytosol] + H+ [cytosol] + Hexanoyl-CoA (n-C6:0CoA) [cytosol] + Diphosphate [cytosol] | several | - | WP_041337415.1 | -
FACOAE60: Fatty-acid-CoA thioesterase (hexanoate) | H2O + Hexanoyl-CoA (n-C6:0CoA) => CoA + H+ + Hexanoate (n-C6:0) | cytosol | - | - | -
FACOAL80t2pp: Fatty-acid-CoA ligase (octanoate transport via vectoral Co-A coupling) | ATP [cytosol] + CoA [cytosol] + H+ [periplasm] + Octanoate (n-C8:0) [periplasm] => AMP [cytosol] + H+ [cytosol] + Octanoyl-CoA (n-C8:0CoA) [cytosol] + Diphosphate [cytosol] | several | - | WP_041337415.1 | -
FACOAE80: Fatty-acid-CoA thioesterase (octanoate) | H2O + Octanoyl-CoA (n-C8:0CoA) => CoA + H+ + Octanoate (n-C8:0) | cytosol | - | - | -
G1PACT: Glucosamine-1-phosphate N-acetyltransferase | Acetyl-CoA + D-Glucosamine 1-phosphate => N-Acetyl-D-glucosamine 1-phosphate + CoA + H+ | cytosol | 2.3.1.157 | WP_038670295.1 or WP_038670957.1 | -
UAGDP: UDP-N-acetylglucosamine diphosphorylase | N-Acetyl-D-glucosamine 1-phosphate + H+ + UTP => Diphosphate + UDP-N-acetyl-D-glucosamine | cytosol | 2.7.7.23 | WP_038670295.1 or WP_038670957.1 | -
UAGCVT: UDP-N-acetylglucosamine 1-carboxyvinyltransferase | Phosphoenolpyruvate + UDP-N-acetyl-D-glucosamine => Phosphate + UDP-N-acetyl-3-O-(1-carboxyvinyl)-D-glucosamine | cytosol | 2.5.1.7 | WP_038670541.1 or WP_041337601.1 | -
UAPGR: UDP-N-acetylenolpyruvoylglucosamine reductase | H+ + NADPH + UDP-N-acetyl-3-O-(1-carboxyvinyl)-D-glucosamine => NADP+ + UDP-N-acetylmuramate | cytosol | 1.3.1.98 | WP_038671698.1 | -
UAMAS: UDP-N-acetylmuramoyl-L-alanine synthetase | L-Alanine + ATP + UDP-N-acetylmuramate => ADP + H+ + Phosphate + UDP-N-acetylmuramoyl-L-alanine | cytosol | 6.3.2.8 | WP_022287047.1 | -
UAMAGS: UDP-N-acetylmuramoyl-L-alanyl-D-glutamate synthetase | ATP + D-Glutamate + UDP-N-acetylmuramoyl-L-alanine => ADP + H+ + Phosphate + UDP-N-acetylmuramoyl-L-alanyl-D-glutamate | cytosol | 6.3.2.9 | WP_038671687.1 | -
UAAGDS: UDP-N-acetylmuramoyl-L-alanyl-D-glutamyl-meso-2,6-diaminopimelate synthetase | Meso-2,6-Diaminoheptanedioate + ATP + UDP-N-acetylmuramoyl-L-alanyl-D-glutamate => ADP + H+ + Phosphate + UDP-N-acetylmuramoyl-L-alanyl-D-gamma-glutamyl-meso-2,6-diaminopimelate | cytosol | 6.3.2.13 | WP_038670527.1 or WP_038672293.1 | -
GALUi: UTP-glucose-1-phosphate uridylyltransferase (irreversible) | D-Glucose 1-phosphate + H+ + UTP => Diphosphate + UDPglucose | cytosol | 2.7.7.9 | WP_038670955.1 | -
UDPGD: UDPglucose 6-dehydrogenase | H2O + 2 NAD+ + UDPglucose => 3 H+ + 2 NADH + UDP-D-glucuronate | cytosol | 1.1.1.22 | WP_038670888.1 | -
GDPMNP: GDP-mannose phyrophosphatase | GDP-D-mannose + H2O => GMP + 2 H+ + D-Mannose 1-phosphate | cytosol | 3.6.1.21 | - | -
GF6PTA: Glutamine-fructose-6-phosphate transaminase | D-Fructose 6-phosphate + L-Glutamine => D-Glucosamine 6-phosphate + L-Glutamate | cytosol | 2.6.1.16 | WP_038670964.1 or WP_038672131.1 | -
PGAMT: Phosphoglucosamine mutase | D-Glucosamine 1-phosphate <=> D-Glucosamine 6-phosphate | cytosol | 5.4.2.10 | WP_041337607.1 | -
GLUR: Glutamate racemase | D-Glutamate <=> L-Glutamate | cytosol | 5.1.1.3 | WP_022286900.1 | -
MDDCP5ex: Murein D,D-carboxypeptidase (murein5p3p) (periplasm) | H2O + Two linked disacharide pentapeptide and tripeptide murein units (uncrosslinked, middle of chain) => D-Alanine + Two linked disacharide tetrapeptide and tripeptide murein units (uncrosslinked, middle of chain) | extracellular space | 3.4.16.4 | WP_051706848.1 or WP_051706897.1 | -
MPTGex: Murein polymerizing transglycosylase | 2 Undecaprenyl-diphospho-N-acetylmuramoyl-(N-acetylglucosamine)-L-ala-D-glu-meso-2,6-diaminopimeloyl-D-ala-D-ala => 2 H+ + Two linked disacharide pentapeptide murein units (uncrosslinked, middle of chain) + 2 Undecaprenyl diphosphate | extracellular space | - | WP_038671571.1 | -
MCTP1Aex: Murein crosslinking transpeptidase 1A:(A2pm->D-ala) (periplasm) | Two linked disacharide pentapeptide murein units (uncrosslinked, middle of chain) => D-Alanine + Two disacharide linked murein units, pentapeptide crosslinked tetrapeptide (A2pm->D-ala) (middle of chain) | extracellular space | - | WP_038671571.1 | -
MDDCP1ex: Murein D,D-carboxypeptidase (murein5px4p) (periplasm) | H2O + Two disacharide linked murein units, pentapeptide crosslinked tetrapeptide (A2pm->D-ala) (middle of chain) => D-Alanine + Two disacharide linked murein units, tetrapeptide corsslinked tetrapeptide (A2pm->D-ala) (middle of chain) | extracellular space | 3.4.16.4 | WP_051706848.1 or WP_051706897.1 | -
MCTP1Bex: Murein crosslinking transpeptidase 1B:(A2pm->A2pm) (periplasm) | Two linked disacharide pentapeptide murein units (uncrosslinked, middle of chain) => D-Alanyl-D-alanine + Two disacharide linked murein units, pentapeptide corsslinked tripeptide (A2pm->A2pm) (middle of chain) | extracellular space | - | WP_038671571.1 | -
MDDCP3ex: Murein D,D-carboxypeptidase (murein5p5p) (periplasm) | H2O + Two linked disacharide pentapeptide murein units (uncrosslinked, middle of chain) => D-Alanine + Two linked disacharide pentapeptide and tetrapeptide murein units (uncrosslinked, middle of chain) | extracellular space | 3.4.16.4 | WP_051706848.1 or WP_051706897.1 | -
MDDCP4ex: Murein D,D-carboxypeptidase (murein5p4p) (periplasm) | H2O + Two linked disacharide pentapeptide and tetrapeptide murein units (uncrosslinked, middle of chain) => D-Alanine + Two linked disacharide tetrapeptide murein units (uncrosslinked, middle of chain) | extracellular space | 3.4.16.4 | WP_051706848.1 or WP_051706897.1 | -
MPTG2ex: Murein polymerizing transglycosylase 2 (three linked units) | Two linked disacharide pentapeptide murein units (uncrosslinked, middle of chain) + Undecaprenyl-diphospho-N-acetylmuramoyl-(N-acetylglucosamine)-L-ala-D-glu-meso-2,6-diaminopimeloyl-D-ala-D-ala => H+ + Three linked disacharide pentapeptide murein units (uncrosslinked, middle of chain) + Undecaprenyl diphosphate | extracellular space | - | WP_038671571.1 | -
MCTP2Aex: Murein crosslinking transpeptidase 1A:(A2pm->D-ala) (periplasm) | Three linked disacharide pentapeptide murein units (uncrosslinked, middle of chain) => 2 D-Alanine + Three disacharide linked murein units (pentapeptide crosslinked tetrapeptide (A2pm->D-ala) tetrapeptide corsslinked tetrapeptide (A2pm->D-ala)) (middle of chain) | extracellular space | - | WP_038671571.1 | -
MDDCP2ex: Murein D,D-carboxypeptidase (murein5px4px4p) (periplasm) | H2O + Three disacharide linked murein units (pentapeptide crosslinked tetrapeptide (A2pm->D-ala) tetrapeptide corsslinked tetrapeptide (A2pm->D-ala)) (middle of chain) => D-Alanine + Three disacharide linked murein units (tetrapeptide crosslinked tetrapeptide (A2pm->D-ala) & tetrapeptide corsslinked tetrapeptide (A2pm->D-ala)) (middle of chain) | extracellular space | 3.4.16.4 | WP_051706848.1 or WP_051706897.1 | -
UDCPDPex: Undecaprenyl-diphosphatase (periplasm) | H2O + Undecaprenyl diphosphate => H+ + Phosphate + Undecaprenyl phosphate | extracellular space | - | WP_038671562.1 | -
UDCPDP: Undecaprenyl-diphosphatase | H2O + Undecaprenyl diphosphate => H+ + Phosphate + Undecaprenyl phosphate | cytosol | - | WP_038671562.1 | -